C4 photosynthetic carbon assimilation cycle, PEPCK type in an organism or community that the file does not name
Subsystem of filtered-Reactions.tbl (DriesClose/Validation-PaRMMoSaHN), a genome-scale metabolic model of an organism or community that the file does not name. It holds 11 reactions and 9 genes.

reaction | equation | compartment | EC | gene rule | PMID
(S)-Malate:NADP+ oxidoreductase(oxaloacetate-decarboxylating) | NADP + L-Malate => CO2 + Pyruvate + NADPH | cytosol | 1.1.1.40 | OCPOBL_17460 or OCPOBL_24755 | -
ATP:pyruvate,phosphate phosphotransferase | Pyruvate + ATP + Phosphate => 2 H+ + AMP + PPi + Phosphoenolpyruvate | cytosol | 2.7.9.1 | OCPOBL_02705 | -
L-Alanine:2-oxoglutarate aminotransferase | 2-Oxoglutarate + L-Alanine <=> Pyruvate + L-Glutamate | cytosol | 2.6.1.2 | OCPOBL_02380 | -
L-Aspartate:2-oxoglutarate aminotransferase | 2-Oxoglutarate + L-Aspartate <=> L-Glutamate + Oxaloacetate | cytosol | 2.6.1.1 | OCPOBL_04985 | -
L-Phenylalanine:2-oxoglutarate aminotransferase | 2-Oxoglutarate + L-Phenylalanine <=> L-Glutamate + Phenylpyruvate | cytosol | 2.6.1.1, 2.6.1.57, 2.6.1.27 | OCPOBL_04985 | -
L-Tyrosine:2-oxoglutarate aminotransferase | 2-Oxoglutarate + L-Tyrosine <=> L-Glutamate + p-hydroxyphenylpyruvate | cytosol | 2.6.1.1 | OCPOBL_04985 | -
L-Cysteine:2-oxoglutarate aminotransferase | 2-Oxoglutarate + L-Cysteine <=> L-Glutamate + Mercaptopyruvate | cytosol | 2.6.1.1 | OCPOBL_04985 | -
L-Cysteate:2-oxoglutarate aminotransferase | 2-Oxoglutarate + L-Cysteate <=> L-Glutamate + 3-Sulfopyruvate | cytosol | 2.6.1.1 | OCPOBL_04985 | -
3-Sulfino-L-alanine:2-oxoglutarate aminotransferase | 2-Oxoglutarate + 3-Sulfinoalanine <=> L-Glutamate + 3-Sulfinopyruvate | cytosol | 2.6.1.1 | OCPOBL_04985 | -
L-erythro-4-Hydroxyglutamate:2-oxoglutarate aminotransferase | 2-Oxoglutarate + (2S,4R)-2-amino-4-hydroxypentanedioate <=> L-Glutamate + (2R)-2-hydroxy-4-oxopentanedioate | cytosol | 2.6.1.1 | OCPOBL_04985 | -
oxaloacetate carboxy-lyase (pyruvate-forming) | H+ + Oxaloacetate => CO2 + Pyruvate | cytosol | 1.1.1.40 | (OCPOBL_02505 and (OCPOBL_06160 or OCPOBL_20960 or OCPOBL_20965)) or OCPOBL_17460 or OCPOBL_24755 | -